Fatty acid oxidation in Escherichia coli KTE184
Subsystem of AGORA2 Escherichia coli KTE184, a genome-scale metabolic model of Escherichia coli KTE184, version 2.01. It holds 21 reactions and 21 genes.

1. acetyl-CoA C-acyltransferase (butanoyl-CoA) (r) (ACACT2r), EC 2.3.1.16
   Acetyl-CoA + Butanoyl-CoA <=> 3-Oxohexanoyl-CoA + CoA  (cytosol)
   Genes: (A13E_RS19585 or A13E_RS04980 or WP_000531954.1 or WP_000438743.1) or (WP_000656045.1 or A13E_RS04980 or A13E_RS19585 or A13E_RS02540)

2. acetyl-CoA C-acyltransferase (hexanoyl-CoA) (r) (ACACT3r), EC 2.3.1.16
   Acetyl-CoA + Hexanoyl-CoA (n-C6:0CoA) <=> 3-Oxooctanoyl-CoA + CoA  (cytosol)
   Genes: A13E_RS04980 or A13E_RS19585 or WP_000438743.1 or WP_000531954.1

3. acetyl-CoA C-acyltransferase (octanoyl-CoA) (r) (ACACT4r), EC 2.3.1.16
   Acetyl-CoA + Octanoyl-CoA (n-C8:0CoA) <=> 3-Oxodecanoyl-CoA + CoA  (cytosol)
   Genes: A13E_RS19585 or A13E_RS04980 or WP_000531954.1 or WP_000438743.1

4. acetyl-CoA C-acyltransferase (decanoyl-CoA) (r) (ACACT5r), EC 2.3.1.16
   Acetyl-CoA + Decanoyl-CoA (n-C10:0CoA) <=> 3-Oxododecanoyl-CoA + CoA  (cytosol)
   Genes: WP_000531954.1 or WP_000438743.1 or A13E_RS04980 or A13E_RS19585

5. acetyl-CoA C-acyltransferase (dodecanoyl-CoA) (r) (ACACT6r), EC 2.3.1.16
   Acetyl-CoA + Dodecanoyl-CoA (n-C12:0CoA) <=> 3-Oxotetradecanoyl-CoA + CoA  (cytosol)
   Genes: A13E_RS19585 or A13E_RS04980 or WP_000531954.1 or WP_000438743.1

6. acetyl-CoA C-acyltransferase (tetradecanoyl-CoA) (r) (ACACT7r), EC 2.3.1.16
   Acetyl-CoA + Tetradecanoyl-CoA (n-C14:0CoA) <=> 3-oxopalmitoyl-CoA(4-) + CoA  (cytosol)
   Genes: A13E_RS19585 or A13E_RS04980 or WP_000438743.1 or WP_000531954.1

7. O-Acylcarnitine acylhydrolase (ACAH)
   H2O + O-Acylcarnitine <=> R total + L-Carnitine + H+  (cytosol)
   Genes: WP_000815449.1 or A13E_RS12945

8. crotonobetainyl-CoA: carnitine CoA transferase (CRNCBCT), EC 2.8.3.21
   L-Carnitine + crotonobetainyl-CoA <=> L-Carnitinyl-CoA + crotonobetaine  (cytosol)
   Genes: A13E_RS16655

9. Butyrobetainyl-CoA conversion to crotonobetainyl-CoA (BBTCOAOX)
   gamma-butyrobetainyl-CoA + NAD+ <=> crotonobetainyl-CoA + H+ + NADH  (cytosol)

10. Acylcoa Hydrolase, Cis, Cis-11, 14-Eicosadienoyl Coenzyme A (CE4843HYDc)
   cis,cis-11,14-eicosadienoyl-CoA + H2O => CoA + Cis,Cis-11,14-Eicosadienoic Acid + H+  (cytosol)
   Genes: A13E_RS14920 or A13E_RS05840

11. (13Z,16Z)-Docosadi-13,16-enoyl-CoA hydrolase (DCOAH)
   (13Z,16Z)-Docosadi-13,16-enoyl-CoA + H2O <=> CoA + 13,16-Docosadienoic acid + 2 H+  (cytosol)
   Genes: A13E_RS05840 or A13E_RS14920

12. fatty-acyl-ACP hydrolase (FA80ACPHi), EC 3.1.2.21
   H2O + Octanoyl-ACP (n-C8:0ACP) => acyl carrier protein + H+ + octanoate (n-C8:0)  (cytosol)
   Genes: A13E_RS14920 or A13E_RS05840

13. Acetyl Coenzyme A Acp Transacylase (ACOATA), EC 2.3.1.38
   acyl carrier protein + Acetyl-CoA <=> Acetyl-ACP + CoA  (cytosol)
   Genes: A13E_RS11100 and A13E_RS11120

14. fatty-acyl-ACP hydrolase (FAACPH)
   Decanoyl-ACP (n-C10:0ACP) + H2O <=> acyl carrier protein + caprate + H+  (cytosol)
   Genes: A13E_RS05840 or A13E_RS14920

15. Malonyl Coenzyme A-Acp Transacylase (MCOATA), EC 2.3.1.85
   acyl carrier protein + Malonyl-CoA <=> CoA + Malonyl-[acyl-carrier protein]  (cytosol)
   Genes: A13E_RS11115 or WP_001593282.1

16. (3S)-3-Hydroxyacyl-CoA:NAD+ oxidoreductase (HACLCOAOR)
   (S)-3-Hydroxyacyl-CoA + NAD+ <=> 3-Oxoacyl-CoA + H+ + NADH  (cytosol)
   Genes: A13E_RS19580 or A13E_RS04985

17. Palmitoyl Coenzyme A Hydrolase (HMR_0366), EC 3.1.2.2
   clupanodonyl CoA + H2O => clupanodonic acid + CoA + H+  (cytosol)
   Genes: A13E_RS14920 or A13E_RS05840

18. Palmitoyl Coenzyme A Hydrolase (HMR_0382), EC 3.1.2.2
   11Z,14Z,17Z-Eicosatrienoyl Coenzyme A + H2O => 11,14,17-Eicosatrienoic acid + CoA + H+  (cytosol)
   Genes: A13E_RS14920 or A13E_RS05840

19. Palmitoyl Coenzyme A Hydrolase (HMR_0414), EC 3.1.2.2
   adrenyl coenzyme A + H2O => adrenic acid + CoA + H+  (cytosol)
   Genes: A13E_RS05840 or A13E_RS14920

20. Palmitoyl-CoA:retinol O-acyltransferase (PCOAAT)
   O2 + Palmitoyl-CoA (n-C16:0CoA) + All-trans-Retinol => Retinyl Palmitate + CoA + H2O  (cytosol)
   Genes: WP_000086722.1 or A13E_RS05205

21. (5-Glutamyl)-Peptide:Amino-Acid 5-Glutamyltransferase Arachidonic Acid Metabolism (r0641), EC 3.4.19.14
   H2O + leukotriene C4(2-) <=> L-glutamate + Leukotriene D4  (cytosol)
   Genes: WP_000568418.1 or WP_000513775.1

Genes: A13E_RS19585, A13E_RS04980, WP_000531954.1, WP_000438743.1, WP_000656045.1, A13E_RS02540, WP_000815449.1, A13E_RS12945, A13E_RS11100, A13E_RS11120, A13E_RS14920, A13E_RS05840, A13E_RS16655, A13E_RS19580, A13E_RS04985, A13E_RS11115, WP_001593282.1, WP_000086722.1, A13E_RS05205, WP_000568418.1, WP_000513775.1